A KEGG organism pathway
Organism: Burkholderia mallei SAVP1 (Prokaryotes > Bacteria > Betaproteobacteria > Burkholderia)
Derived from the reference map by orthology, which does not show that the pathway is active here.

Reaction sequence 1 (genes listed for only part of it):
Step 1: D-Glyceraldehyde 3-phosphate + Pyruvate <=> 1-Deoxy-D-xylulose 5-phosphate. Pyruvate + D-Glyceraldehyde 3-phosphate <=> 1-Deoxy-D-xylulose 5-phosphate + CO2 (R05636, EC 2.2.1.7). Catalysed by 1-deoxy-D-xylulose-5-phosphate synthase: dxs (BMASAVP1_1512).
Step 2: 1-Deoxy-D-xylulose 5-phosphate => 2-C-Methyl-D-erythritol 4-phosphate. 2-C-Methyl-D-erythritol 4-phosphate + NADP+ <=> 1-Deoxy-D-xylulose 5-phosphate + NADPH + H+ (R05688, EC 1.1.1.267). Catalysed by 1-deoxy-D-xylulose-5-phosphate reductoisomerase: dxr (BMASAVP1_A2050).
Step 3: 2-C-Methyl-D-erythritol 4-phosphate => 4-(Cytidine 5'-diphospho)-2-C-methyl-D-erythritol. 2-C-Methyl-D-erythritol 4-phosphate + CTP <=> 4-(Cytidine 5'-diphospho)-2-C-methyl-D-erythritol + Diphosphate (R05633, EC 2.7.7.60). Catalysed by 2-C-methyl-D-erythritol 4-phosphate cytidylyltransferase: ispD (BMASAVP1_A1987).
Step 4: 4-(Cytidine 5'-diphospho)-2-C-methyl-D-erythritol => 2-Phospho-4-(cytidine 5'-diphospho)-2-C-methyl-D-erythritol. 4-(Cytidine 5'-diphospho)-2-C-methyl-D-erythritol + ATP <=> 2-Phospho-4-(cytidine 5'-diphospho)-2-C-methyl-D-erythritol + ADP (R05634, EC 2.7.1.148). Catalysed by 4-diphosphocytidyl-2-C-methyl-D-erythritol kinase: ispE (BMASAVP1_A0086).
Step 5: 2-Phospho-4-(cytidine 5'-diphospho)-2-C-methyl-D-erythritol => 2-C-Methyl-D-erythritol 2,4-cyclodiphosphate. 2-Phospho-4-(cytidine 5'-diphospho)-2-C-methyl-D-erythritol <=> 2-C-Methyl-D-erythritol 2,4-cyclodiphosphate + CMP (R05637, EC 4.6.1.12). Catalysed by 2-C-methyl-D-erythritol 2,4-cyclodiphosphate synthase: ispF (BMASAVP1_A1986).
Step 6: 2-C-Methyl-D-erythritol 2,4-cyclodiphosphate => 1-Hydroxy-2-methyl-2-butenyl 4-diphosphate. 2-C-Methyl-D-erythritol 2,4-cyclodiphosphate + 2 Reduced ferredoxin <=> 1-Hydroxy-2-methyl-2-butenyl 4-diphosphate + H2O + 2 Oxidized ferredoxin (R08689, EC 1.17.7.1). Catalysed by (E)-4-hydroxy-3-methylbut-2-enyl-diphosphate synthase: ispG (BMASAVP1_A1835). Alternatively: 1-Hydroxy-2-methyl-2-butenyl 4-diphosphate + H2O + Oxidized flavodoxin <=> 2-C-Methyl-D-erythritol 2,4-cyclodiphosphate + Reduced flavodoxin (R10859, EC 1.17.7.3). Catalysed by (E)-4-hydroxy-3-methylbut-2-enyl-diphosphate synthase: ispG.
Step 7: 1-Hydroxy-2-methyl-2-butenyl 4-diphosphate => Isopentenyl diphosphate. 1-Hydroxy-2-methyl-2-butenyl 4-diphosphate + 2 Reduced ferredoxin + 2 H+ <=> Isopentenyl diphosphate + 2 Oxidized ferredoxin + H2O (R05884, EC 1.17.7.4). Catalysed by 4-hydroxy-3-methylbut-2-en-1-yl diphosphate reductase: ispH-2 (BMASAVP1_A2644), ispH-1 (BMASAVP1_0980).
Step 8: Isopentenyl diphosphate <=> Dimethylallyl diphosphate. Reaction R01123. No gene is listed for this step.

Reaction sequence 2 (genes listed for only part of it):
Step 1: Dimethylallyl diphosphate + Isopentenyl diphosphate => Geranyl diphosphate. Dimethylallyl diphosphate + Isopentenyl diphosphate <=> Diphosphate + Geranyl diphosphate (R01658, EC 2.5.1.1). Catalysed by farnesyl diphosphate synthase: ispA (BMASAVP1_1511).
Step 2: Geranyl diphosphate + Isopentenyl diphosphate => trans,trans-Farnesyl diphosphate. Geranyl diphosphate + Isopentenyl diphosphate <=> Diphosphate + trans,trans-Farnesyl diphosphate (R02003, EC 2.5.1.10). Catalysed by farnesyl diphosphate synthase: ispA.
Step 3: trans,trans-Farnesyl diphosphate + Isopentenyl diphosphate => Geranylgeranyl diphosphate. Reaction R02061. No gene is listed for this step.

Further reactions:
* Acetyl-CoA <=> Acetoacetyl-CoA. 2 Acetyl-CoA <=> CoA + Acetoacetyl-CoA (R00238, EC 2.3.1.16, 2.3.1.9). Catalysed by acetyl-CoA C-acetyltransferase: bktB (BMASAVP1_A1805), fadA (BMASAVP1_A3085), phbA (BMASAVP1_A1810), BMASAVP1_A1926, BMASAVP1_A3484.
* trans-Anhydromevalonate 5-phosphate => Isopentenyl phosphate. trans-Anhydromevalonate 5-phosphate <=> Isopentenyl phosphate + CO2 (R12895, EC 4.1.1.126). Catalysed by flavin prenyltransferase: ubiX (BMASAVP1_0679).
* 1-Hydroxy-2-methyl-2-butenyl 4-diphosphate => Dimethylallyl diphosphate. Dimethylallyl diphosphate + 2 Oxidized ferredoxin + H2O <=> 1-Hydroxy-2-methyl-2-butenyl 4-diphosphate + 2 Reduced ferredoxin + 2 H+ (R08210, EC 1.17.7.4). Catalysed by 4-hydroxy-3-methylbut-2-en-1-yl diphosphate reductase: ispH-2, ispH-1.
* trans,trans-Farnesyl diphosphate => di-trans,poly-cis-Undecaprenyl diphosphate. trans,trans-Farnesyl diphosphate + 8 Isopentenyl diphosphate <=> di-trans,poly-cis-Undecaprenyl diphosphate + 8 Diphosphate (R06447, EC 2.5.1.31). Catalysed by undecaprenyl diphosphate synthase: uppS (BMASAVP1_A2052).
* trans,trans-Farnesyl diphosphate => all-trans-Octaprenyl diphosphate. trans,trans-Farnesyl diphosphate + 5 Isopentenyl diphosphate <=> all-trans-Octaprenyl diphosphate + 5 Diphosphate (R09248, EC 2.5.1.90). Catalysed by octaprenyl-diphosphate synthase: ispB (BMASAVP1_A0447).
* S-Farnesyl protein => Protein C-terminal S-farnesyl-L-cysteine. S-Farnesyl protein + H2O <=> Protein C-terminal S-farnesyl-L-cysteine + Peptide (R09845, EC 3.4.24.84). Catalysed by STE24 endopeptidase: BMASAVP1_A2536.

This pathway is Terpenoid backbone biosynthesis - Burkholderia mallei SAVP1.
KEGG pathway bmv00900
Class: Metabolism > Metabolism of terpenoids and polyketides

Terpenoids, also known as isoprenoids, are a large class of natural products consisting of isoprene (C5) units. There are two biosynthetic pathways, the mevalonate pathway and the non-mevalonate pathway or the MEP/DOXP pathway, for the terpenoid building blocks: isopentenyl diphosphate (IPP) and dimethylallyl diphosphate (DMAPP). The action of prenyltransferases then generates higher-order building blocks: geranyl diphosphate (GPP), farsenyl diphosphate (FPP), and geranylgeranyl diphosphate (GGPP), which are the precursors of monoterpenoids (C10), sesquiterpenoids (C15), and diterpenoids (C20), respectively. Condensation of these building blocks gives rise to the precursors of sterols (C30) and carotenoids (C40). The MEP/DOXP pathway is absent in higher animals and fungi, but in green plants the MEP/DOXP and mevalonate pathways co-exist in separate cellular compartments. The MEP/DOXP pathway, operating in the plastids, is responsible for the formation of essential oil monoterpenes and linalyl acetate, some sesquiterpenes, diterpenes, and carotenoids and phytol. The mevalonate pathway, operating in the cytosol, gives rise to triterpenes, sterols, and most sesquiterpenes.
